Selenocompound metabolism in Lactiplantibacillus plantarum
Subsystem of 1590.4735 (emmamglass/ProbioticsAndWomensHealth), a genome-scale metabolic model of Lactiplantibacillus plantarum. It holds 8 reactions and 26 genes.
The model file names no subsystems; reactions are grouped by the subsystem or pathway that their identifiers have in BiGG, VMH, KEGG or MetaCyc, so a group may be only a fragment of its pathway.
The model names genes by KEGG entries, such as bja:bll1475. These are probably homologs, not this organism's own genes.

1. ATP:selenate adenylyltransferase (rxn23129_c), EC 2.7.7.4
   Selenate + ATP <=> PPi + Adenylylselenate  (cytosol)
   Genes: bja:bll1475 or man:A11S_1977 or gur:Gura_3828 or aoy:EOV40_005375 or cad:Curi_c25190 or bvl:BF3285c1_0489 or aar:Acear_1950 or lps:LPST_C1106 or bsym:CIT39_26695

2. Hydrogen selenide:NADP+ oxidoreductase (rxn32752_c), EC 1.8.1.-, 1.8.1.9
   Selenite + 3 NADPH + 4 H+ <=> 3 H2O + 3 NADP + Selenide  (cytosol)
   Genes: mcht:MCHIJ_41150 or elm:ELI_0642 or mche:BB28_13670 or ssam:E3D00_03060 or lpl:lp_0761

3. Selenide,Water Dikinase (rxn27531_c), EC 2.7.9.3
   H2O + ATP + Selenide <=> Phosphate + AMP + H+ + Selenophosphate  (cytosol)
   Genes: pcay:FRD00_24015

4. Selenocysteine synthase (rxn35492_c), EC 2.9.1.1
   Selenophosphate + L-Seryl-tRNA(Sec) <=> L-Selenocysteinyl-tRNA(Sec) + Phosphate + 2 H+  (cytosol)
   Genes: lpl:lp_0251

5. methaneselenol:NADP+ oxidoreductase (rxn16213_c), EC 1.8.1.9
   Methylselenic acid + 2 NADPH + 3 H+ <=> Methaneselenol + 2 H2O + 2 NADP  (cytosol)
   Genes: mcht:MCHIJ_41150 or elm:ELI_0642 or mche:BB28_13670 or ssam:E3D00_03060 or lpl:lp_0761

6. O-phosphorylhomoserine phosphate-lyase (adding selenocysteine) (rxn31264_c), EC 2.5.1.48
   O-Phosphorylhomoserine + Selenocysteine <=> Phosphate + Selenocystathionine  (cytosol)
   Genes: lpt:zj316_2536

7. Selenocystathionine L-homocysteine-lyase (deaminating) (rxn03379_c), EC 4.4.1.8
   Selenocystathionine + H2O <=> Selenohomocysteine + NH3 + Pyruvate  (cytosol)
   Genes: tta:Theth_1508 or lps:LPST_C2381 or lps:LPST_C0208 or lps:LPST_C2261

8. 5-methyltetrahydropteroyltri-L-glutamate:L-selenohomocysteine Se-methyltransferase (rxn16206_c), EC 2.1.1.13, 2.1.1.14
   5-Methyltetrahydropteroyltri-L-glutamate + Selenohomocysteine <=> Selenomethionine + Tetrahydropteroyltri-L-glutamate  (cytosol)
   Genes: lps:LPST_C2704 or lpd:AYR62_09485 or lmal:LM596_02200 or daa:AKL17_2636 or lps:LPST_C1103